GCA_000297775.1 (dienerlab/2026_strain_course): 5,6-dimethylbenzimidazole biosynthesis I (aerobic)
Organism: an organism or community that the file does not name
3 reactions and 2 genes.

1. ATP:riboflavin 5'-phosphotransferase, EC 2.7.1.26
   ATP + Riboflavin => H+ + ADP + FMN  (cytosol)
   Genes: JH815517_1_34

2. FMNH2:NAD+ oxidoreductase, EC 1.5.1.38
   2 H+ + NADH + FMN => NAD + FMNH2  (cytosol)
   Genes: JH815519_1_33

3. FMNH2:NADP+ oxidoreductase, EC 1.5.1.38
   2 H+ + NADPH + FMN => NADP + FMNH2  (cytosol)
   Genes: JH815519_1_33

Genes: JH815517_1_34, JH815519_1_33